A KEGG organism pathway
Organism: Burkholderia thailandensis E444 (Prokaryotes > Bacteria > Betaproteobacteria > Burkholderia)
Projected from a reference pathway through KEGG orthologs, so not all of it need apply to this organism.

Reactions
- Phosphoenolpyruvate <=> 3-Phosphonopyruvate (R00661, EC 5.4.2.9). Catalysed by phosphoenolpyruvate phosphomutase: aepX (BTJ_3820).
- 3-Phosphonopyruvate => Phosphonoacetaldehyde. 3-Phosphonopyruvate <=> Phosphonoacetaldehyde + CO2 (R04053, EC 4.1.1.82). Catalysed by phosphonopyruvate decarboxylase: aepY (BTJ_3821).
- Phosphonoacetaldehyde => Phosphonoacetate. Phosphonoacetaldehyde + NAD+ + H2O <=> Phosphonoacetate + NADH + H+ (R04251, EC 1.2.1.-). Catalysed by phosphonoacetaldehyde dehydrogenase: phnY (BTJ_3981).
- Phosphonoacetate => Acetate. Phosphonoacetate + H2O <=> Acetate + Orthophosphate (R00318, EC 3.11.1.2). Catalysed by phosphonoacetate hydrolase: phnA (BTJ_3982).
- 2-Aminoethylphosphonate => Phosphonoacetaldehyde. 2-Aminoethylphosphonate + Pyruvate <=> Phosphonoacetaldehyde + L-Alanine (R04152, EC 2.6.1.37). Catalysed by 2-aminoethylphosphonate-pyruvate transaminase: phnW (BTJ_3987), BTJ_3822.

The pathway described above: Phosphonate and phosphinate metabolism - Burkholderia thailandensis E444
KEGG pathway btj00440
Class: Metabolism > Metabolism of other amino acids
